4 hydroxyphenylacetate catabolism in an organism or community that the file does not name
Subsystem of SRR9206349.asm1 (Gibbons-Lab/2021_microbiome_course_data), a genome-scale metabolic model of an organism or community that the file does not name. It holds 5 reactions and 1 gene.
The model file names no subsystems; reactions are grouped by the subsystem or pathway that their identifiers have in BiGG, VMH, KEGG or MetaCyc, so a group may be only a fragment of its pathway.

1. 4 hydroxyphenylacetate 3 monooxygenase FADH2 (4HOXPACMOF), EC 1.14.14.9
   4-Hydroxyphenylacetate + FADH2 + O2 → 3-4-Dihydroxyphenylacetate + FAD + H2O  (cytosol)

2. 3 4 dihydroxyphenylacetate 2 3 dioxygenase (DHPDO), EC 1.13.11.15
   3-4-Dihydroxyphenylacetate + O2 → 2-Hydroxy-5-carboxymethylmuconate-Semialdehyde + H+  (cytosol)

3. 4 carboxy 2 hydroxymuconate 6 semialdehyde dehydrogenase (CMCMSAD), EC 1.1.1.312, 1.2.1.60
   2-Hydroxy-5-carboxymethylmuconate-Semialdehyde + H2O + NAD+ → 5-Carboxymethyl-2-hydroxymuconate + 2 H+ + NADH  (cytosol)

4. 5 carboxymethyl 2 hydroxymuconate delta isomerase (CMHMI), EC 5.3.3.10
   5-Carboxymethyl-2-hydroxymuconate → 5-Carboxy-2-oxohept-3-enedioate  (cytosol)

5. 5 carboxy 2 oxohept 3 enedioate decarboxylation (OPTCCL)
   5-Carboxy-2-oxohept-3-enedioate + H+ → 2-Hydroxyhepta-2-4-dienedioate + CO2  (cytosol)
   Genes: k141_68_16